One subsystem of 184870.0 (lanl/friendlyNets), a genome-scale metabolic model of Varibaculum cambriense: 15 reactions and 8 genes.
The model file names no subsystems; reactions are grouped by the subsystem or pathway that their identifiers have in BiGG, VMH, KEGG or MetaCyc, so a group may be only a fragment of its pathway.

1. 1-Deoxy-D-xylulose-5-phosphate isomeroreductase, EC 1.1.1.267
   2-C-methyl-D-erythritol4-phosphate + NADP ⇌ 1-deoxy-D-xylulose5-phosphate + NADPH + H+  (cytosol)
   Genes: WP_101929830.1

2. CTP: 2-C-Methyl-D-erythritol 4-phosphate cytidylyltransferase, EC 2.7.7.60
   CTP + 2-C-methyl-D-erythritol4-phosphate → 4--cytidine5-diphospho-2-C-methyl-D-erythritol + PPi  (cytosol)
   Genes: WP_101929490.1

3. ATP:4-(Cytidine 5'-diphospho)-2-C-methyl-D-erythritol 2-phosphotransferase, EC 2.7.1.148
   ATP + 4--cytidine5-diphospho-2-C-methyl-D-erythritol → ADP + H+ + 2-phospho-4--cytidine5-diphospho-2-C-methyl-D-erythritol  (cytosol)

4. 2-Phospho-4-(cytidine 5'-diphospho)-2-C-methyl-D-erythritol CMP-lyase (cyclizing), EC 4.6.1.12
   2-phospho-4--cytidine5-diphospho-2-C-methyl-D-erythritol ⇌ 2-C-methyl-D-erythritol2-4-cyclodiphosphate + CMP  (cytosol)
   Genes: WP_101929458.1 or WP_101929490.1

5. (E)-4-hydroxy-3-methylbut-2-en-1-yl-diphosphate:oxidized ferredoxinoxidoreductase (hydrating), EC 1.17.7.1
   2 H+ + 2-C-methyl-D-erythritol2-4-cyclodiphosphate + 2 Reducedferredoxin → H2O + 1-Hydroxy-2-methyl-2-butenyl 4-diphosphate + 2 Oxidizedferredoxin  (cytosol)

6. 1-hydroxy-2-methyl-2-(E)-butenyl 4-diphosphate reductase (dmpp), EC 1.17.1.2
   1-Hydroxy-2-methyl-2-butenyl 4-diphosphate + NADH + H+ → H2O + NAD + DMAPP  (cytosol)
   Genes: WP_101930039.1

7. Isopentenyl-diphosphate delta3-delta2-isomerase, EC 5.3.3.2
   Isopentenyldiphosphate ⇌ DMAPP  (cytosol)
   Genes: WP_101930103.1

8. Dimethylallyl-diphosphate:isopentenyl-diphosphate, EC 2.5.1.1
   Isopentenyldiphosphate + DMAPP → PPi + H+ + Geranyldiphosphate  (cytosol)

9. geranyl-diphosphate:isopentenyl-diphosphate transtransferase (adding 7 isopentenyl units), EC 2.5.1.84
   Geranyldiphosphate + 7 Isopentenyldiphosphate → 7 PPi + 7 H+ + Solanesyl diphosphate  (cytosol)
   Genes: WP_101930298.1

10. Z-farnesyl diphosphate synthase, EC 2.5.1.68
   Isopentenyldiphosphate + Geranyldiphosphate → (2Z,6E)-Farnesyl diphosphate + PPi + H+  (cytosol)
   Genes: WP_101930044.1

11. Geranyl-diphosphate:isopentenyl-diphosphate geranyltrans-transferase, EC 2.5.1.10
   Isopentenyldiphosphate + Geranyldiphosphate → PPi + H+ + Farnesyldiphosphate  (cytosol)

12. trans,trans-Farnesyl-diphosphate:isopentenyl-diphosphate farnesyltranstransferase, EC 2.5.1.29
   Isopentenyldiphosphate + Farnesyldiphosphate → Geranylgeranyl diphosphate + PPi + H+  (cytosol)
   Genes: WP_101929787.1

13. geranylgeranyl-diphosphate:isopentenyl-diphosphate transferase (adding 2 isopentenyl units), EC 2.5.1.82
   2 Isopentenyldiphosphate + Geranylgeranyl diphosphate → 2 PPi + 2 H+ + all-trans-Hexaprenyl diphosphate  (cytosol)

14. isopentenyl-diphosphate:NAD(P)+ oxidoreductase, EC 1.17.1.2
   NADPH + H+ + 1-Hydroxy-2-methyl-2-butenyl 4-diphosphate → H2O + NADP + Isopentenyldiphosphate  (cytosol)
   Genes: WP_101930039.1

15. (2E,6E)-farnesyl-diphosphate:isopentenyl-diphosphate cistransferase (adding 8 isopentenyl units), EC 2.5.1.31
   7 Isopentenyldiphosphate + trans,trans,cis-Geranylgeranyl diphosphate → 7 PPi + 7 H+ + Bactoprenyl diphosphate  (cytosol)

Subsystem: Terpenoid backbone biosynthesis